Oxidative phosphorylation in Staphylococcus vitulinus F1028
Subsystem of AGORA 1.03 Staphylococcus vitulinus F1028, a genome-scale metabolic model of Staphylococcus vitulinus F1028. It holds 4 reactions and 8 genes.

reaction | equation | compartment | EC | gene rule | PMID
Inorganic Diphosphatase | H2O + Diphosphate -> H+ + 2 phosphate | cytosol | 3.6.1.1 | g.25042.CDS.1163 | -
cytochrome-c oxidase (2 protons) | 2 Ferrocytochrome C + 2 H+ + 0.5 O2 -> 2 Ferricytochrome c + H2O | cytosol | - | g.25042.CDS.300 or g.25042.CDS.192 or g.25042.CDS.463 or g.25042.CDS.641 | -
Cytochrome-c reductase (menaquinol 7: 3 protons) | 2 Ferricytochrome c [cytosol] + H+ [cytosol] + Menaquinol 7 [cytosol] <-> 2 Ferrocytochrome C [cytosol] + 3 H+ [extracellular space] + Menaquinone 7 [cytosol] | several | - | g.25042.CDS.1727 and g.25042.CDS.1855 and g.25042.CDS.1734 | -
cytochrome-c oxidase (H+/e- = 2) | 2 Ferrocytochrome C [cytosol] + 6 H+ [cytosol] + 0.5 O2 [cytosol] -> 2 Ferricytochrome c [cytosol] + H2O [cytosol] + 4 H+ [extracellular space] | several | 1.9.3.1 | g.25042.CDS.300 and g.25042.CDS.463 and g.25042.CDS.192 and g.25042.CDS.641 | -